# Cardiolipin Biosynthesis CL(a-13:0/i-18:0/i-15:0/a-15:0)[rac] (SMP0574546)

Organism: Bos taurus
Category: Metabolite Pathway / Metabolic
Propagated by homology from SMP0460586

## Summary
Cardiolipin (CL) is an important component of the inner mitochondrial membrane where it constitutes about 20% of the total lipid composition. It is essential for the optimal function of numerous enzymes that are involved in mitochondrial energy metabolism (Wikipedia). Cardiolipin biosynthesis occurs mainly in the mitochondria, but there also exists an alternative synthesis route for CDP-diacylglycerol that takes place in the endoplasmic reticulum. This second route may supplement this pathway. All membrane-localized enzymes are coloured dark green in the image. First, dihydroxyacetone phosphate (or glycerone phosphate) from glycolysis is used by the cytosolic enzyme glycerol-3-phosphate dehydrogenase [NAD(+)] to synthesize sn-glycerol 3-phosphate. Second, the mitochondrial outer membrane enzyme glycerol-3-phosphate acyltransferase esterifies an acyl-group to the sn-1 position of sn-glycerol 3-phosphate to form 1-acyl-sn-glycerol 3-phosphate (lysophosphatidic acid or LPA). Third, the enzyme 1-acyl-sn-glycerol-3-phosphate acyltransferase converts LPA into phosphatidic acid (PA or 1,2-diacyl-sn-glycerol 3-phosphate) by esterifying an acyl-group to the sn-2 position of the glycerol backbone. PA is then transferred to the inner mitochondrial membrane to continue cardiolipin synthesis. Fourth, magnesium-dependent phosphatidate cytidylyltransferase catalyzes the conversion of PA into CDP-diacylglycerol. Fifth, CDP-diacylglycerol--glycerol-3-phosphate 3-phosphatidyltransferase synthesizes phosphatidylglycerophosphate (PGP). Sixth, phosphatidylglycerophosphatase and protein-tyrosine phosphatase dephosphorylates PGP to form phosphatidylglycerol (PG). Last, cardiolipin synthase catalyzes the synthesis of cardiolipin by transferring a phosphatidyl group from a second CDP-diacylglycerol to PG. It requires a divalent metal cation cofactor.

## References
PMID 16305752, PMID 16276094, PMID 19393038